# Tryptophan metabolism - Methanosarcina sp. WWM596
KEGG pathway meq00380
Organism: Methanosarcina sp. WWM596 (Prokaryotes > Archaea > Methanobacteriota > Methanosarcina)
The steps and any description are KEGG's general ones. This genome's genes are matched to them by orthology.
Class: Metabolism > Amino acid metabolism

## Reactions
  L-Formylkynurenine => L-Kynurenine. L-Formylkynurenine + H2O <=> Formate + L-Kynurenine (R01959, EC 3.5.1.9). Catalysed by arylformamidase: MSWHS_0889.
  3-Hydroxyanthranilate => Cinnavalininate. 2 3-Hydroxyanthranilate + 4 Oxygen <=> Cinnavalininate + 2 Superoxide + 2 Hydrogen peroxide + 2 H+ (R02670, EC 1.11.1.21). Catalysed by catalase-peroxidase: MSWHS_2665.
  Formylanthranilate => Anthranilate. Formylanthranilate + H2O <=> Formate + Anthranilate (R00988, EC 3.5.1.9). Catalysed by arylformamidase: MSWHS_0889.
  Acetoacetyl-CoA => Acetyl-CoA. 2 Acetyl-CoA <=> CoA + Acetoacetyl-CoA (R00238, EC 2.3.1.9). Catalysed by acetyl-CoA C-acetyltransferase: MSWHS_0365.
  5-Hydroxy-N-formylkynurenine => 5-Hydroxykynurenine. 5-Hydroxy-N-formylkynurenine + H2O <=> 5-Hydroxykynurenine + Formate (R04911, EC 3.5.1.9). Catalysed by arylformamidase: MSWHS_0889.
